A KEGG organism pathway
Organism: Bacillus pseudomycoides 219298 (Prokaryotes > Bacteria > Bacilli > Bacillus) (part 1 of 8)
Projected from a reference pathway through KEGG orthologs, so not all of it need apply to this organism.

Reaction sequence 1:
1) Acetyl-[acyl-carrier protein] + Malonyl-[acyl-carrier protein] <=> Acetoacetyl-[acp]. Acetyl-[acyl-carrier protein] + Malonyl-[acyl-carrier protein] <=> Acetoacetyl-[acp] + CO2 + Acyl-carrier protein (R04355, EC 2.3.1.179). Catalysed by 3-oxoacyl-[acyl-carrier-protein] synthase II: fabF (DJ92_3792), fabF (DJ92_425).
2) Acetoacetyl-[acp] <=> (3R)-3-Hydroxybutanoyl-[acyl-carrier protein]. (3R)-3-Hydroxybutanoyl-[acyl-carrier protein] + NADP+ <=> Acetoacetyl-[acp] + NADPH + H+ (R04533, EC 1.1.1.100). Catalysed by 3-oxoacyl-[acyl-carrier protein] reductase: DJ92_1711, DJ92_306, DJ92_3717, DJ92_4385, DJ92_4608, DJ92_538, DJ92_828, fabG (DJ92_938).
3) (3R)-3-Hydroxybutanoyl-[acyl-carrier protein] <=> But-2-enoyl-[acyl-carrier protein]. (3R)-3-Hydroxybutanoyl-[acyl-carrier protein] <=> But-2-enoyl-[acyl-carrier protein] + H2O (R04428, EC 4.2.1.59). Catalysed by 3-hydroxyacyl-[acyl-carrier-protein] dehydratase: fabZ (DJ92_2336), DJ92_5368.
4) But-2-enoyl-[acyl-carrier protein] <=> Butyryl-[acp]. Butyryl-[acp] + NAD+ <=> But-2-enoyl-[acyl-carrier protein] + NADH + H+ (R04429, EC 1.3.1.9). Catalysed by enoyl-[acyl-carrier protein] reductase I: fabI (DJ92_3821). Alternatively: Butyryl-[acp] + NADP+ <=> But-2-enoyl-[acyl-carrier protein] + NADPH + H+ (R04430, EC 1.3.1.10). Catalysed by enoyl-[acyl-carrier protein] reductase I: fabI.
5) Butyryl-[acp] + Malonyl-[acyl-carrier protein] <=> 3-Oxohexanoyl-[acp]. Butyryl-[acp] + Malonyl-[acyl-carrier protein] <=> 3-Oxohexanoyl-[acp] + CO2 + Acyl-carrier protein (R04952, EC 2.3.1.179). Catalysed by 3-oxoacyl-[acyl-carrier-protein] synthase II: fabF.
6) 3-Oxohexanoyl-[acp] <=> (3R)-3-Hydroxyhexanoyl-[acyl-carrier protein]. (3R)-3-Hydroxyhexanoyl-[acyl-carrier protein] + NADP+ <=> 3-Oxohexanoyl-[acp] + NADPH + H+ (R04953, EC 1.1.1.100). Catalysed by 3-oxoacyl-[acyl-carrier protein] reductase: DJ92_1711, DJ92_306, DJ92_3717, DJ92_4385, DJ92_4608, DJ92_538, DJ92_828, fabG.
7) (3R)-3-Hydroxyhexanoyl-[acyl-carrier protein] <=> trans-Hex-2-enoyl-[acp]. (3R)-3-Hydroxyhexanoyl-[acyl-carrier protein] <=> trans-Hex-2-enoyl-[acp] + H2O (R04954, EC 4.2.1.59). Catalysed by 3-hydroxyacyl-[acyl-carrier-protein] dehydratase: fabZ, DJ92_5368.
8) trans-Hex-2-enoyl-[acp] <=> Hexanoyl-[acp]. Hexanoyl-[acp] + NAD+ <=> trans-Hex-2-enoyl-[acp] + NADH + H+ (R04955, EC 1.3.1.9). Catalysed by enoyl-[acyl-carrier protein] reductase I: fabI. Alternatively: Hexanoyl-[acp] + NADP+ <=> trans-Hex-2-enoyl-[acp] + NADPH + H+ (R04956, EC 1.3.1.10). Catalysed by enoyl-[acyl-carrier protein] reductase I: fabI.
9) Hexanoyl-[acp] + Malonyl-[acyl-carrier protein] <=> 3-Oxooctanoyl-[acp]. Hexanoyl-[acp] + Malonyl-[acyl-carrier protein] <=> 3-Oxooctanoyl-[acp] + CO2 + Acyl-carrier protein (R04957, EC 2.3.1.179). Catalysed by 3-oxoacyl-[acyl-carrier-protein] synthase II: fabF.
10) 3-Oxooctanoyl-[acp] <=> (3R)-3-Hydroxyoctanoyl-[acyl-carrier protein]. (3R)-3-Hydroxyoctanoyl-[acyl-carrier protein] + NADP+ <=> 3-Oxooctanoyl-[acp] + NADPH + H+ (R04536, EC 1.1.1.100). Catalysed by 3-oxoacyl-[acyl-carrier protein] reductase: DJ92_1711, DJ92_306, DJ92_3717, DJ92_4385, DJ92_4608, DJ92_538, DJ92_828, fabG.
11) (3R)-3-Hydroxyoctanoyl-[acyl-carrier protein] <=> trans-Oct-2-enoyl-[acp]. (3R)-3-Hydroxyoctanoyl-[acyl-carrier protein] <=> trans-Oct-2-enoyl-[acp] + H2O (R04537, EC 4.2.1.59). Catalysed by 3-hydroxyacyl-[acyl-carrier-protein] dehydratase: fabZ, DJ92_5368.
12) trans-Oct-2-enoyl-[acp] <=> Octanoyl-[acp]. Octanoyl-[acp] + NAD+ <=> trans-Oct-2-enoyl-[acp] + NADH + H+ (R04958, EC 1.3.1.9). Catalysed by enoyl-[acyl-carrier protein] reductase I: fabI. Alternatively: Octanoyl-[acp] + NADP+ <=> trans-Oct-2-enoyl-[acp] + NADPH + H+ (R04959, EC 1.3.1.10). Catalysed by enoyl-[acyl-carrier protein] reductase I: fabI.
13) Octanoyl-[acp] + Malonyl-[acyl-carrier protein] <=> 3-Oxodecanoyl-[acp]. Octanoyl-[acp] + Malonyl-[acyl-carrier protein] <=> 3-Oxodecanoyl-[acp] + CO2 + Acyl-carrier protein (R04960, EC 2.3.1.179). Catalysed by 3-oxoacyl-[acyl-carrier-protein] synthase II: fabF.
14) 3-Oxodecanoyl-[acp] <=> (3R)-3-Hydroxydecanoyl-[acyl-carrier protein]. (3R)-3-Hydroxydecanoyl-[acyl-carrier protein] + NADP+ <=> 3-Oxodecanoyl-[acp] + NADPH (R04534, EC 1.1.1.100). Catalysed by 3-oxoacyl-[acyl-carrier protein] reductase: DJ92_1711, DJ92_306, DJ92_3717, DJ92_4385, DJ92_4608, DJ92_538, DJ92_828, fabG.
15) (3R)-3-Hydroxydecanoyl-[acyl-carrier protein] <=> trans-Dec-2-enoyl-[acp]. (3R)-3-Hydroxydecanoyl-[acyl-carrier protein] <=> trans-Dec-2-enoyl-[acp] + H2O (R04535, EC 4.2.1.59). Catalysed by 3-hydroxyacyl-[acyl-carrier-protein] dehydratase: fabZ, DJ92_5368.
16) trans-Dec-2-enoyl-[acp] <=> Decanoyl-[acp]. Decanoyl-[acp] + NAD+ <=> trans-Dec-2-enoyl-[acp] + NADH + H+ (R04961, EC 1.3.1.9). Catalysed by enoyl-[acyl-carrier protein] reductase I: fabI. Alternatively: Decanoyl-[acp] + NADP+ <=> trans-Dec-2-enoyl-[acp] + NADPH + H+ (R04962, EC 1.3.1.10). Catalysed by enoyl-[acyl-carrier protein] reductase I: fabI.
17) Decanoyl-[acp] + Malonyl-[acyl-carrier protein] <=> 3-Oxododecanoyl-[acp]. Decanoyl-[acp] + Malonyl-[acyl-carrier protein] <=> 3-Oxododecanoyl-[acp] + CO2 + Acyl-carrier protein (R04963, EC 2.3.1.179). Catalysed by 3-oxoacyl-[acyl-carrier-protein] synthase II: fabF.
18) 3-Oxododecanoyl-[acp] <=> (3R)-3-Hydroxydodecanoyl-[acyl-carrier protein]. (3R)-3-Hydroxydodecanoyl-[acyl-carrier protein] + NADP+ <=> 3-Oxododecanoyl-[acp] + NADPH + H+ (R04964, EC 1.1.1.100). Catalysed by 3-oxoacyl-[acyl-carrier protein] reductase: DJ92_1711, DJ92_306, DJ92_3717, DJ92_4385, DJ92_4608, DJ92_538, DJ92_828, fabG.
19) (3R)-3-Hydroxydodecanoyl-[acyl-carrier protein] <=> trans-Dodec-2-enoyl-[acp]. (3R)-3-Hydroxydodecanoyl-[acyl-carrier protein] <=> trans-Dodec-2-enoyl-[acp] + H2O (R04965, EC 4.2.1.59). Catalysed by 3-hydroxyacyl-[acyl-carrier-protein] dehydratase: fabZ, DJ92_5368.
20) trans-Dodec-2-enoyl-[acp] <=> Dodecanoyl-[acyl-carrier protein]. Dodecanoyl-[acyl-carrier protein] + NAD+ <=> trans-Dodec-2-enoyl-[acp] + NADH + H+ (R04724, EC 1.3.1.9). Catalysed by enoyl-[acyl-carrier protein] reductase I: fabI. Alternatively: Dodecanoyl-[acyl-carrier protein] + NADP+ <=> trans-Dodec-2-enoyl-[acp] + NADPH + H+ (R04725, EC 1.3.1.10). Catalysed by enoyl-[acyl-carrier protein] reductase I: fabI.
21) Dodecanoyl-[acyl-carrier protein] + Malonyl-[acyl-carrier protein] <=> 3-Oxotetradecanoyl-[acp]. Dodecanoyl-[acyl-carrier protein] + Malonyl-[acyl-carrier protein] <=> 3-Oxotetradecanoyl-[acp] + CO2 + Acyl-carrier protein (R04726, EC 2.3.1.179). Catalysed by 3-oxoacyl-[acyl-carrier-protein] synthase II: fabF.
22) 3-Oxotetradecanoyl-[acp] <=> (3R)-3-Hydroxytetradecanoyl-[acyl-carrier protein]. (3R)-3-Hydroxytetradecanoyl-[acyl-carrier protein] + NADP+ <=> 3-Oxotetradecanoyl-[acp] + NADPH + H+ (R04566, EC 1.1.1.100). Catalysed by 3-oxoacyl-[acyl-carrier protein] reductase: DJ92_1711, DJ92_306, DJ92_3717, DJ92_4385, DJ92_4608, DJ92_538, DJ92_828, fabG.
23) (3R)-3-Hydroxytetradecanoyl-[acyl-carrier protein] <=> trans-Tetradec-2-enoyl-[acp]. (3R)-3-Hydroxytetradecanoyl-[acyl-carrier protein] <=> trans-Tetradec-2-enoyl-[acp] + H2O (R04568, EC 4.2.1.59). Catalysed by 3-hydroxyacyl-[acyl-carrier-protein] dehydratase: fabZ, DJ92_5368.
24) trans-Tetradec-2-enoyl-[acp] <=> Tetradecanoyl-[acp]. Tetradecanoyl-[acp] + NAD+ <=> trans-Tetradec-2-enoyl-[acp] + NADH + H+ (R04966, EC 1.3.1.9). Catalysed by enoyl-[acyl-carrier protein] reductase I: fabI. Alternatively: Tetradecanoyl-[acp] + NADP+ <=> trans-Tetradec-2-enoyl-[acp] + NADPH + H+ (R04967, EC 1.3.1.10). Catalysed by enoyl-[acyl-carrier protein] reductase I: fabI.
25) Tetradecanoyl-[acp] + Malonyl-[acyl-carrier protein] <=> 3-Oxohexadecanoyl-[acp]. Tetradecanoyl-[acp] + Malonyl-[acyl-carrier protein] <=> 3-Oxohexadecanoyl-[acp] + CO2 + Acyl-carrier protein (R04968, EC 2.3.1.179). Catalysed by 3-oxoacyl-[acyl-carrier-protein] synthase II: fabF.
26) 3-Oxohexadecanoyl-[acp] <=> (3R)-3-Hydroxypalmitoyl-[acyl-carrier protein]. (3R)-3-Hydroxypalmitoyl-[acyl-carrier protein] + NADP+ <=> 3-Oxohexadecanoyl-[acp] + NADPH + H+ (R04543, EC 1.1.1.100). Catalysed by 3-oxoacyl-[acyl-carrier protein] reductase: DJ92_1711, DJ92_306, DJ92_3717, DJ92_4385, DJ92_4608, DJ92_538, DJ92_828, fabG.
27) (3R)-3-Hydroxypalmitoyl-[acyl-carrier protein] <=> trans-Hexadec-2-enoyl-[acp]. (3R)-3-Hydroxypalmitoyl-[acyl-carrier protein] <=> trans-Hexadec-2-enoyl-[acp] + H2O (R04544, EC 4.2.1.59). Catalysed by 3-hydroxyacyl-[acyl-carrier-protein] dehydratase: fabZ, DJ92_5368.
28) trans-Hexadec-2-enoyl-[acp] <=> Hexadecanoyl-[acp]. Hexadecanoyl-[acp] + NAD+ <=> trans-Hexadec-2-enoyl-[acp] + NADH + H+ (R04969, EC 1.3.1.9). Catalysed by enoyl-[acyl-carrier protein] reductase I: fabI. Alternatively: Hexadecanoyl-[acp] + NADP+ <=> trans-Hexadec-2-enoyl-[acp] + NADPH + H+ (R04970, EC 1.3.1.10). Catalysed by enoyl-[acyl-carrier protein] reductase I: fabI.

Reaction sequence 2 (genes listed for only part of it):
1) Palmitoyl-CoA <=> trans-Hexadec-2-enoyl-CoA. Palmitoyl-CoA + FAD <=> trans-Hexadec-2-enoyl-CoA + FADH2 (R01279, EC 1.3.8.7). Catalysed by acyl-CoA dehydrogenase: DJ92_1789.
2) trans-Hexadec-2-enoyl-CoA <=> (S)-3-Hydroxyhexadecanoyl-CoA. (S)-3-Hydroxyhexadecanoyl-CoA <=> trans-Hexadec-2-enoyl-CoA + H2O (R04738, EC 4.2.1.17). Catalysed by enoyl-CoA hydratase: DJ92_1617.
3) (S)-3-Hydroxyhexadecanoyl-CoA <=> 3-Oxopalmitoyl-CoA. (S)-3-Hydroxyhexadecanoyl-CoA + NAD+ <=> 3-Oxopalmitoyl-CoA + NADH + H+ (R04737, EC 1.1.1.35). Catalysed by 3-hydroxyacyl-CoA dehydrogenase: DJ92_2102.
4) 3-Oxopalmitoyl-CoA <=> Tetradecanoyl-CoA + Acetyl-CoA. Tetradecanoyl-CoA + Acetyl-CoA <=> CoA + 3-Oxopalmitoyl-CoA (R03991, EC 2.3.1.16). Catalysed by acetyl-CoA acyltransferase: DJ92_1786, DJ92_2101.
5) Tetradecanoyl-CoA <=> trans-Tetradec-2-enoyl-CoA. Tetradecanoyl-CoA + FAD <=> trans-Tetradec-2-enoyl-CoA + FADH2 (R03990, EC 1.3.8.7). Catalysed by acyl-CoA dehydrogenase: DJ92_1789.
6) trans-Tetradec-2-enoyl-CoA <=> (S)-3-Hydroxytetradecanoyl-CoA. (S)-3-Hydroxytetradecanoyl-CoA <=> trans-Tetradec-2-enoyl-CoA + H2O (R04740, EC 4.2.1.17). Catalysed by enoyl-CoA hydratase: DJ92_1617.
7) (S)-3-Hydroxytetradecanoyl-CoA <=> 3-Oxotetradecanoyl-CoA. (S)-3-Hydroxytetradecanoyl-CoA + NAD+ <=> 3-Oxotetradecanoyl-CoA + NADH (R04739, EC 1.1.1.35). Catalysed by 3-hydroxyacyl-CoA dehydrogenase: DJ92_2102.
8) 3-Oxotetradecanoyl-CoA <=> Lauroyl-CoA + Acetyl-CoA. Lauroyl-CoA + Acetyl-CoA <=> CoA + 3-Oxotetradecanoyl-CoA (R03858, EC 2.3.1.16). Catalysed by acetyl-CoA acyltransferase: DJ92_1786, DJ92_2101.
9) Lauroyl-CoA <=> 2-trans-Dodecenoyl-CoA. Lauroyl-CoA + FAD <=> 2-trans-Dodecenoyl-CoA + FADH2 (R03857, EC 1.3.8.7). Catalysed by acyl-CoA dehydrogenase: DJ92_1789.
10) 2-trans-Dodecenoyl-CoA <=> (S)-3-Hydroxydodecanoyl-CoA. (S)-3-Hydroxydodecanoyl-CoA <=> 2-trans-Dodecenoyl-CoA + H2O (R04170, EC 4.2.1.17). Catalysed by enoyl-CoA hydratase: DJ92_1617.
11) (S)-3-Hydroxydodecanoyl-CoA <=> 3-Oxododecanoyl-CoA. (S)-3-Hydroxydodecanoyl-CoA + NAD+ <=> 3-Oxododecanoyl-CoA + NADH + H+ (R04741, EC 1.1.1.35). Catalysed by 3-hydroxyacyl-CoA dehydrogenase: DJ92_2102.
12) 3-Oxododecanoyl-CoA <=> Decanoyl-CoA + Acetyl-CoA. Decanoyl-CoA + Acetyl-CoA <=> CoA + 3-Oxododecanoyl-CoA (R04742, EC 2.3.1.16). Catalysed by acetyl-CoA acyltransferase: DJ92_1786, DJ92_2101.
13) Decanoyl-CoA <=> trans-Dec-2-enoyl-CoA. Decanoyl-CoA + FAD <=> trans-Dec-2-enoyl-CoA + FADH2 (R04754, EC 1.3.8.7). Catalysed by acyl-CoA dehydrogenase: DJ92_1789.
14) trans-Dec-2-enoyl-CoA <=> (S)-Hydroxydecanoyl-CoA. (S)-Hydroxydecanoyl-CoA <=> trans-Dec-2-enoyl-CoA + H2O (R04744, EC 4.2.1.17). Catalysed by enoyl-CoA hydratase: DJ92_1617.
15) (S)-Hydroxydecanoyl-CoA <=> 3-Oxodecanoyl-CoA. (S)-Hydroxydecanoyl-CoA + NAD+ <=> 3-Oxodecanoyl-CoA + NADH + H+ (R04743, EC 1.1.1.35). Catalysed by 3-hydroxyacyl-CoA dehydrogenase: DJ92_2102.
16) 3-Oxodecanoyl-CoA <=> Octanoyl-CoA + Acetyl-CoA. Octanoyl-CoA + Acetyl-CoA <=> CoA + 3-Oxodecanoyl-CoA (R03778, EC 2.3.1.16). Catalysed by acetyl-CoA acyltransferase: DJ92_1786, DJ92_2101.
17) Octanoyl-CoA <=> trans-Oct-2-enoyl-CoA. Octanoyl-CoA + FAD <=> trans-Oct-2-enoyl-CoA + FADH2 (R03777, EC 1.3.8.7). Catalysed by acyl-CoA dehydrogenase: DJ92_1789.
18) trans-Oct-2-enoyl-CoA <=> (S)-3-Hydroxyoctanoyl-CoA. (S)-3-Hydroxyoctanoyl-CoA <=> trans-Oct-2-enoyl-CoA + H2O (R04746, EC 4.2.1.17). Catalysed by enoyl-CoA hydratase: DJ92_1617.
19) (S)-3-Hydroxyoctanoyl-CoA <=> 3-Oxooctanoyl-CoA. (S)-3-Hydroxyoctanoyl-CoA + NAD+ <=> 3-Oxooctanoyl-CoA + NADH + H+ (R04745, EC 1.1.1.35). Catalysed by 3-hydroxyacyl-CoA dehydrogenase: DJ92_2102.
20) 3-Oxooctanoyl-CoA <=> Hexanoyl-CoA + Acetyl-CoA. Hexanoyl-CoA + Acetyl-CoA <=> CoA + 3-Oxooctanoyl-CoA (R04747, EC 2.3.1.16). Catalysed by acetyl-CoA acyltransferase: DJ92_1786, DJ92_2101.
21) Hexanoyl-CoA <=> trans-Hex-2-enoyl-CoA. Hexanoyl-CoA + FAD <=> trans-Hex-2-enoyl-CoA + FADH2 (R04751, EC 1.3.8.1, 1.3.8.7). Catalysed by butyryl-CoA dehydrogenase: DJ92_2435; acyl-CoA dehydrogenase: DJ92_1789.
22) trans-Hex-2-enoyl-CoA <=> (S)-Hydroxyhexanoyl-CoA. Reaction R04749. No gene is listed for this step.
23) (S)-Hydroxyhexanoyl-CoA <=> 3-Oxohexanoyl-CoA. (S)-Hydroxyhexanoyl-CoA + NAD+ <=> 3-Oxohexanoyl-CoA + NADH + H+ (R04748, EC 1.1.1.35). Catalysed by 3-hydroxyacyl-CoA dehydrogenase: DJ92_2102.
24) 3-Oxohexanoyl-CoA <=> Butanoyl-CoA + Acetyl-CoA. Acetyl-CoA + Butanoyl-CoA <=> CoA + 3-Oxohexanoyl-CoA (R01177, EC 2.3.1.16, 2.3.1.9). Catalysed by acetyl-CoA C-acetyltransferase: thlA (DJ92_1119), DJ92_2438; acetyl-CoA acyltransferase: DJ92_1786, DJ92_2101.
25) Butanoyl-CoA <=> Crotonoyl-CoA. Butanoyl-CoA + FAD <=> FADH2 + Crotonoyl-CoA (R01175, EC 1.3.8.1, 1.3.8.7). Catalysed by butyryl-CoA dehydrogenase: DJ92_2435; acyl-CoA dehydrogenase: DJ92_1789.
26) Crotonoyl-CoA <=> (S)-3-Hydroxybutanoyl-CoA. (S)-3-Hydroxybutanoyl-CoA <=> Crotonoyl-CoA + H2O (R03026, EC 4.2.1.150, 4.2.1.17). Catalysed by short-chain-enoyl-CoA hydratase: DJ92_5091, DJ92_5581; enoyl-CoA hydratase: DJ92_1617.
27) (S)-3-Hydroxybutanoyl-CoA <=> Acetoacetyl-CoA. (S)-3-Hydroxybutanoyl-CoA + NAD+ <=> Acetoacetyl-CoA + NADH + H+ (R01975, EC 1.1.1.35). Catalysed by 3-hydroxyacyl-CoA dehydrogenase: DJ92_2102.
28) Acetoacetyl-CoA <=> Acetyl-CoA. 2 Acetyl-CoA <=> CoA + Acetoacetyl-CoA (R00238, EC 2.3.1.16, 2.3.1.9). Catalysed by acetyl-CoA C-acetyltransferase: thlA, DJ92_2438; acetyl-CoA acyltransferase: DJ92_1786, DJ92_2101.

Reaction sequence 3:
1) Acetyl-CoA + Oxaloacetate <=> Citrate. Citrate + CoA <=> Acetyl-CoA + H2O + Oxaloacetate (R00351, EC 2.3.3.1, 2.3.3.5). Catalysed by citrate synthase: mmgD (DJ92_4929); 2-methylcitrate synthase: citZ (DJ92_1680).
2) Citrate <=> Isocitrate. Citrate <=> cis-Aconitate + H2O (R01325, EC 4.2.1.3). Catalysed by aconitate hydratase A / 2-methylisocitrate dehydratase: acnA (DJ92_589). Then: Isocitrate <=> cis-Aconitate + H2O (R01900, EC 4.2.1.3). Catalysed by aconitate hydratase A / 2-methylisocitrate dehydratase: acnA. Alternatively: Citrate <=> Isocitrate (R01324, EC 4.2.1.3). Catalysed by aconitate hydratase A / 2-methylisocitrate dehydratase: acnA.
3) Isocitrate <=> 2-Oxoglutarate. Isocitrate + NADP+ <=> Oxalosuccinate + NADPH + H+ (R01899, EC 1.1.1.42). Catalysed by isocitrate dehydrogenase: icd (DJ92_1679). Then: Oxalosuccinate <=> 2-Oxoglutarate + CO2 (R00268, EC 1.1.1.42). Catalysed by isocitrate dehydrogenase: icd. Alternatively: Isocitrate + NADP+ <=> 2-Oxoglutarate + CO2 + NADPH + H+ (R00267, EC 1.1.1.42). Catalysed by isocitrate dehydrogenase: icd.
4) 2-Oxoglutarate + Enzyme N6-(lipoyl)lysine => [Dihydrolipoyllysine-residue succinyltransferase] S-succinyldihydrolipoyllysine. 2-Oxoglutarate + Thiamin diphosphate <=> 3-Carboxy-1-hydroxypropyl-ThPP + CO2 (R00621, EC 1.2.4.2). Catalysed by 2-oxoglutarate dehydrogenase E1 component: sucA (DJ92_3886). Then: 3-Carboxy-1-hydroxypropyl-ThPP + Enzyme N6-(lipoyl)lysine <=> [Dihydrolipoyllysine-residue succinyltransferase] S-succinyldihydrolipoyllysine + Thiamin diphosphate (R03316, EC 1.2.4.2). Catalysed by 2-oxoglutarate dehydrogenase E1 component: sucA. Alternatively: 2-Oxoglutarate + Enzyme N6-(lipoyl)lysine <=> [Dihydrolipoyllysine-residue succinyltransferase] S-succinyldihydrolipoyllysine + CO2 (R01700, EC 1.2.4.2). Catalysed by 2-oxoglutarate dehydrogenase E1 component: sucA.
5) [Dihydrolipoyllysine-residue succinyltransferase] S-succinyldihydrolipoyllysine => Succinyl-CoA + Enzyme N6-(dihydrolipoyl)lysine. Succinyl-CoA + Enzyme N6-(dihydrolipoyl)lysine <=> CoA + [Dihydrolipoyllysine-residue succinyltransferase] S-succinyldihydrolipoyllysine (R02570, EC 2.3.1.61). Catalysed by 2-oxoglutarate dehydrogenase E2 component (dihydrolipoamide succinyltransferase): sucB (DJ92_3885).
6) Enzyme N6-(dihydrolipoyl)lysine <=> Enzyme N6-(lipoyl)lysine. Enzyme N6-(dihydrolipoyl)lysine + NAD+ <=> Enzyme N6-(lipoyl)lysine + NADH + H+ (R07618, EC 1.8.1.4). Catalysed by dihydrolipoyl dehydrogenase: lpdA (DJ92_1064), lpdA (DJ92_1262).
* Alternative to steps 4-5: 2-Oxoglutarate <=> Succinyl-CoA. 2 Reduced ferredoxin + Succinyl-CoA + CO2 + 2 H+ <=> 2 Oxidized ferredoxin + 2-Oxoglutarate + CoA (R01197, EC 1.2.7.11, 1.2.7.3). Catalysed by 2-oxoglutarate/2-oxoacid ferredoxin oxidoreductase subunit alpha: DJ92_817; 2-oxoglutarate/2-oxoacid ferredoxin oxidoreductase subunit beta: DJ92_816.
7) Succinyl-CoA <=> Succinate. ATP + Succinate + CoA <=> ADP + Orthophosphate + Succinyl-CoA (R00405, EC 6.2.1.5). Catalysed by succinyl-CoA synthetase alpha subunit: sucD (DJ92_922); succinyl-CoA synthetase beta subunit: sucC (DJ92_923).
8) Succinate <=> Fumarate. Quinone + Succinate <=> Hydroquinone + Fumarate (R02164, EC 1.3.5.1). Catalysed by succinate dehydrogenase flavoprotein subunit: sdhA (DJ92_1602); succinate dehydrogenase iron-sulfur subunit: DJ92_1601; succinate dehydrogenase cytochrome b subunit: sdhC (DJ92_1603).
9) Fumarate <=> (S)-Malate. (S)-Malate <=> Fumarate + H2O (R01082, EC 4.2.1.2). Catalysed by fumarate hydratase, class I: DJ92_3063; fumarate hydratase, class II: fumC (DJ92_4311).
10) (S)-Malate <=> Oxaloacetate. (S)-Malate + NAD+ <=> Oxaloacetate + NADH + H+ (R00342, EC 1.1.1.37). Catalysed by malate dehydrogenase: mdh (DJ92_1678). Alternatively: (S)-Malate + Quinone <=> Oxaloacetate + Hydroquinone (R00361, EC 1.1.5.4). Catalysed by malate dehydrogenase (quinone): mqo (DJ92_329).

Reaction sequence 4 (genes listed for only part of it):
1) GTP <=> Formamidopyrimidine nucleoside triphosphate. GTP + H2O <=> Formamidopyrimidine nucleoside triphosphate (R00428, EC 3.5.4.16). Catalysed by GTP cyclohydrolase IA: folE (DJ92_4160), folE (DJ92_770).
2) Formamidopyrimidine nucleoside triphosphate <=> 2,5-Diaminopyrimidine nucleoside triphosphate. Formamidopyrimidine nucleoside triphosphate + H2O <=> 2,5-Diaminopyrimidine nucleoside triphosphate + Formate (R05046, EC 3.5.4.16). Catalysed by GTP cyclohydrolase IA: folE.
3) 2,5-Diaminopyrimidine nucleoside triphosphate <=> 2,5-Diamino-6-(5'-triphosphoryl-3',4'-trihydroxy-2'-oxopentyl)-amino-4-oxopyrimidine (R05048, EC 3.5.4.16). Catalysed by GTP cyclohydrolase IA: folE.
4) 2,5-Diamino-6-(5'-triphosphoryl-3',4'-trihydroxy-2'-oxopentyl)-amino-4-oxopyrimidine <=> 7,8-Dihydroneopterin 3'-triphosphate. 7,8-Dihydroneopterin 3'-triphosphate + H2O <=> 2,5-Diamino-6-(5'-triphosphoryl-3',4'-trihydroxy-2'-oxopentyl)-amino-4-oxopyrimidine (R04639, EC 3.5.4.16). Catalysed by GTP cyclohydrolase IA: folE.
5) 7,8-Dihydroneopterin 3'-triphosphate <=> Dihydroneopterin phosphate. 7,8-Dihydroneopterin 3'-triphosphate + H2O <=> Dihydroneopterin phosphate + Diphosphate (R04638, EC 3.6.1.67). Catalysed by dihydroneopterin triphosphate diphosphatase: DJ92_5605.
6) Dihydroneopterin phosphate <=> 7,8-Dihydroneopterin. Reaction R04621. No gene is listed for this step.
* Alternative to steps 5-6: 7,8-Dihydroneopterin 3'-triphosphate <=> 7,8-Dihydroneopterin. 7,8-Dihydroneopterin 3'-triphosphate + 3 H2O <=> 7,8-Dihydroneopterin + 3 Orthophosphate (R04620, EC 3.1.3.1). Catalysed by alkaline phosphatase: phoB (DJ92_1447), DJ92_3528.
7) 7,8-Dihydroneopterin <=> 6-(Hydroxymethyl)-7,8-dihydropterin. 7,8-Dihydroneopterin <=> Glycolaldehyde + 6-(Hydroxymethyl)-7,8-dihydropterin (R03504, EC 4.1.2.25). Catalysed by 7,8-dihydroneopterin aldolase/epimerase/oxygenase: folB (DJ92_2666).
8) 6-(Hydroxymethyl)-7,8-dihydropterin <=> 6-Hydroxymethyl-7,8-dihydropterin diphosphate. ATP + 6-(Hydroxymethyl)-7,8-dihydropterin <=> AMP + 6-Hydroxymethyl-7,8-dihydropterin diphosphate (R03503, EC 2.7.6.3). Catalysed by 2-amino-4-hydroxy-6-hydroxymethyldihydropteridine diphosphokinase: folK (DJ92_2667).
9) From the product of step 7: 6-(Hydroxymethyl)-7,8-dihydropterin <=> Dihydropteroate. 6-(Hydroxymethyl)-7,8-dihydropterin + 4-Aminobenzoate <=> Dihydropteroate + H2O (R03066, EC 2.5.1.15). Catalysed by dihydropteroate synthase: folP (DJ92_2665).
10) From the product of step 8: 6-Hydroxymethyl-7,8-dihydropterin diphosphate <=> Dihydropteroate. 6-Hydroxymethyl-7,8-dihydropterin diphosphate + 4-Aminobenzoate <=> Diphosphate + Dihydropteroate (R03067, EC 2.5.1.15). Catalysed by dihydropteroate synthase: folP.
11) Dihydropteroate <=> Dihydrofolate. ATP + Dihydropteroate + L-Glutamate <=> ADP + Orthophosphate + Dihydrofolate (R02237, EC 6.3.2.12, 6.3.2.17). Catalysed by dihydrofolate synthase / folylpolyglutamate synthase: folC (DJ92_1554).
12) Dihydrofolate <=> Tetrahydrofolate. Tetrahydrofolate + NAD+ <=> Dihydrofolate + NADH + H+ (R00936, EC 1.5.1.3). Catalysed by dihydrofolate reductase: dfrD (DJ92_4798). Alternatively: Tetrahydrofolate + NADP+ <=> Dihydrofolate + NADPH + H+ (R00939, EC 1.5.1.3). Catalysed by dihydrofolate reductase: dfrD.

Reaction sequence 5:
1) Pyruvate <=> (S)-2-Acetolactate. (S)-2-Acetolactate + CO2 <=> 2 Pyruvate (R00226, EC 2.2.1.6). Catalysed by acetolactate synthase I/II/III large subunit: alsS (DJ92_3445), ilvB (DJ92_4047), ilvB (DJ92_4387); acetolactate synthase I/III small subunit: ilvN (DJ92_4048), ilvN (DJ92_4388).
2) (S)-2-Acetolactate <=> 3-Hydroxy-3-methyl-2-oxobutanoic acid (R05071, EC 1.1.1.86). Catalysed by ketol-acid reductoisomerase: ilvC (DJ92_4049), ilvC (DJ92_4389).
3) 3-Hydroxy-3-methyl-2-oxobutanoic acid => (R)-2,3-Dihydroxy-3-methylbutanoate. (R)-2,3-Dihydroxy-3-methylbutanoate + NADP+ <=> 3-Hydroxy-3-methyl-2-oxobutanoic acid + NADPH + H+ (R04440, EC 1.1.1.86). Catalysed by ketol-acid reductoisomerase: ilvC.
* Alternative to steps 2-3: (S)-2-Acetolactate => (R)-2,3-Dihydroxy-3-methylbutanoate. (R)-2,3-Dihydroxy-3-methylbutanoate + NADP+ <=> (S)-2-Acetolactate + NADPH + H+ (R04439, EC 1.1.1.86). Catalysed by ketol-acid reductoisomerase: ilvC.
4) (R)-2,3-Dihydroxy-3-methylbutanoate <=> 3-Methyl-2-oxobutanoic acid. (R)-2,3-Dihydroxy-3-methylbutanoate <=> 3-Methyl-2-oxobutanoic acid + H2O (R04441, EC 4.2.1.9). Catalysed by dihydroxy-acid dehydratase: ilvD (DJ92_4390).
5) 3-Methyl-2-oxobutanoic acid <=> L-Valine. L-Valine + 2-Oxoglutarate <=> 3-Methyl-2-oxobutanoic acid + L-Glutamate (R01214, EC 2.6.1.42). Catalysed by branched-chain amino acid aminotransferase: ilvE (DJ92_4046), ilvE (DJ92_4386).
6) New starting compound: 2-Oxobutanoate <=> (S)-2-Aceto-2-hydroxybutanoate. Pyruvate + 2-Oxobutanoate <=> (S)-2-Aceto-2-hydroxybutanoate + CO2 (R08648, EC 2.2.1.6). Catalysed by acetolactate synthase I/II/III large subunit: alsS, ilvB; acetolactate synthase I/III small subunit: ilvN.
7) (S)-2-Aceto-2-hydroxybutanoate <=> (R)-3-Hydroxy-3-methyl-2-oxopentanoate (R05069, EC 1.1.1.86). Catalysed by ketol-acid reductoisomerase: ilvC.
8) (R)-3-Hydroxy-3-methyl-2-oxopentanoate => (R)-2,3-Dihydroxy-3-methylpentanoate. (R)-2,3-Dihydroxy-3-methylpentanoate + NADP+ <=> (R)-3-Hydroxy-3-methyl-2-oxopentanoate + NADPH + H+ (R05068, EC 1.1.1.86). Catalysed by ketol-acid reductoisomerase: ilvC.
9) (R)-2,3-Dihydroxy-3-methylpentanoate <=> (S)-3-Methyl-2-oxopentanoic acid. (R)-2,3-Dihydroxy-3-methylpentanoate <=> (S)-3-Methyl-2-oxopentanoic acid + H2O (R05070, EC 4.2.1.9). Catalysed by dihydroxy-acid dehydratase: ilvD.
10) (S)-3-Methyl-2-oxopentanoic acid <=> L-Isoleucine. L-Isoleucine + 2-Oxoglutarate <=> (S)-3-Methyl-2-oxopentanoic acid + L-Glutamate (R02199, EC 2.6.1.42). Catalysed by branched-chain amino acid aminotransferase: ilvE.

Reaction sequence 6:
1) 5-Phospho-alpha-D-ribose 1-diphosphate + L-Glutamine <=> 5-Phosphoribosylamine. 5-Phosphoribosylamine + Diphosphate + L-Glutamate <=> L-Glutamine + 5-Phospho-alpha-D-ribose 1-diphosphate + H2O (R01072, EC 2.4.2.14). Catalysed by amidophosphoribosyltransferase: purF (DJ92_2918).
2) 5-Phosphoribosylamine <=> 5'-Phosphoribosylglycinamide. ATP + 5-Phosphoribosylamine + Glycine <=> ADP + Orthophosphate + 5'-Phosphoribosylglycinamide (R04144, EC 6.3.4.13). Catalysed by phosphoribosylamine---glycine ligase: DJ92_2922.
3) 5'-Phosphoribosylglycinamide <=> 5'-Phosphoribosyl-N-formylglycinamide. 10-Formyltetrahydrofolate + 5'-Phosphoribosylglycinamide <=> Tetrahydrofolate + 5'-Phosphoribosyl-N-formylglycinamide (R04325, EC 2.1.2.2). Catalysed by phosphoribosylglycinamide formyltransferase 1: purN (DJ92_2920), DJ92_3824.
4) 5'-Phosphoribosyl-N-formylglycinamide <=> 2-(Formamido)-N1-(5'-phosphoribosyl)acetamidine. ATP + 5'-Phosphoribosyl-N-formylglycinamide + L-Glutamine + H2O <=> ADP + Orthophosphate + 2-(Formamido)-N1-(5'-phosphoribosyl)acetamidine + L-Glutamate (R04463, EC 6.3.5.3). Catalysed by phosphoribosylformylglycinamidine synthase subunit PurS: purS (DJ92_2915); phosphoribosylformylglycinamidine synthase subunit PurQ / glutaminase: purQ (DJ92_2916); phosphoribosylformylglycinamidine synthase subunit PurL: purL (DJ92_2917).
5) 2-(Formamido)-N1-(5'-phosphoribosyl)acetamidine <=> Aminoimidazole ribotide. ATP + 2-(Formamido)-N1-(5'-phosphoribosyl)acetamidine <=> ADP + Orthophosphate + Aminoimidazole ribotide (R04208, EC 6.3.3.1). Catalysed by phosphoribosylformylglycinamidine cyclo-ligase: purM (DJ92_2919).
6) Aminoimidazole ribotide <=> 5-Carboxyamino-1-(5-phospho-D-ribosyl)imidazole. ATP + Aminoimidazole ribotide + HCO3- <=> ADP + Orthophosphate + 5-Carboxyamino-1-(5-phospho-D-ribosyl)imidazole (R07404, EC 6.3.4.18). Catalysed by 5-(carboxyamino)imidazole ribonucleotide synthase: purK (DJ92_2912).
7) 5-Carboxyamino-1-(5-phospho-D-ribosyl)imidazole <=> 1-(5-Phospho-D-ribosyl)-5-amino-4-imidazolecarboxylate (R07405, EC 5.4.99.18). Catalysed by 5-(carboxyamino)imidazole ribonucleotide mutase: purE (DJ92_2911).
8) 1-(5-Phospho-D-ribosyl)-5-amino-4-imidazolecarboxylate <=> 1-(5'-Phosphoribosyl)-5-amino-4-(N-succinocarboxamide)-imidazole. ATP + 1-(5-Phospho-D-ribosyl)-5-amino-4-imidazolecarboxylate + L-Aspartate <=> ADP + Orthophosphate + 1-(5'-Phosphoribosyl)-5-amino-4-(N-succinocarboxamide)-imidazole (R04591, EC 6.3.2.6). Catalysed by phosphoribosylaminoimidazole-succinocarboxamide synthase: purC (DJ92_2914).
9) 1-(5'-Phosphoribosyl)-5-amino-4-(N-succinocarboxamide)-imidazole <=> 1-(5'-Phosphoribosyl)-5-amino-4-imidazolecarboxamide. 1-(5'-Phosphoribosyl)-5-amino-4-(N-succinocarboxamide)-imidazole <=> Fumarate + 1-(5'-Phosphoribosyl)-5-amino-4-imidazolecarboxamide (R04559, EC 4.3.2.2). Catalysed by adenylosuccinate lyase: purB (DJ92_2913).
10) 1-(5'-Phosphoribosyl)-5-amino-4-imidazolecarboxamide <=> 1-(5'-Phosphoribosyl)-5-formamido-4-imidazolecarboxamide. 10-Formyltetrahydrofolate + 1-(5'-Phosphoribosyl)-5-amino-4-imidazolecarboxamide <=> Tetrahydrofolate + 1-(5'-Phosphoribosyl)-5-formamido-4-imidazolecarboxamide (R04560, EC 2.1.2.3). Catalysed by phosphoribosylaminoimidazolecarboxamide formyltransferase / IMP cyclohydrolase: purH (DJ92_2921).
11) 1-(5'-Phosphoribosyl)-5-formamido-4-imidazolecarboxamide <=> IMP. IMP + H2O <=> 1-(5'-Phosphoribosyl)-5-formamido-4-imidazolecarboxamide (R01127, EC 3.5.4.10). Catalysed by phosphoribosylaminoimidazolecarboxamide formyltransferase / IMP cyclohydrolase: purH.

Reaction sequence 7:
1) L-Methionine <=> S-Adenosyl-L-methionine. Orthophosphate + Diphosphate + S-Adenosyl-L-methionine <=> ATP + L-Methionine + H2O (R00177, EC 2.5.1.6). Catalysed by S-adenosylmethionine synthetase: metK (DJ92_1860).
2) S-Adenosyl-L-methionine <=> S-Adenosylmethioninamine. S-Adenosyl-L-methionine + H+ <=> S-Adenosylmethioninamine + CO2 (R00178, EC 4.1.1.50). Catalysed by S-adenosylmethionine decarboxylase: speD (DJ92_1667), speD (DJ92_5167).
3) S-Adenosylmethioninamine <=> 5'-Methylthioadenosine. S-Adenosylmethioninamine + Putrescine <=> 5'-Methylthioadenosine + Spermidine (R01920, EC 2.5.1.16). Catalysed by spermidine synthase: DJ92_1721, speE (DJ92_2458).
4) 5'-Methylthioadenosine <=> 5-Methylthio-D-ribose. 5'-Methylthioadenosine + H2O <=> Adenine + 5-Methylthio-D-ribose (R01401, EC 3.2.2.9). Catalysed by adenosylhomocysteine nucleosidase: mtnN (DJ92_1471), mtnN (DJ92_5104), mtnN (DJ92_5334).
5) 5-Methylthio-D-ribose <=> S-Methyl-5-thio-D-ribose 1-phosphate. ATP + 5-Methylthio-D-ribose <=> ADP + S-Methyl-5-thio-D-ribose 1-phosphate (R04143, EC 2.7.1.100). Catalysed by 5-methylthioribose kinase: mtnK (DJ92_1128), mtnK (DJ92_2968).

This pathway is Metabolic pathways - Bacillus pseudomycoides 219298.
KEGG pathway bmyc01100
Class: Pathway map
